Starch and sucrose metabolism in Haemophilus influenzae PittEE
Subsystem of AGORA2 Haemophilus influenzae PittEE, a genome-scale metabolic model of Haemophilus influenzae PittEE, version 2.01. It holds 6 reactions and 3 genes.
Reactions are grouped by the subsystem they have in other AGORA2 strains.

1. Amylomaltase (maltotriose), EC 2.4.1.25
   Maltose + maltotriose → D-glucose + Maltotetraose  (cytoplasm)
   Genes: Haemophilus_influenzae_PittEE__.RAST.CDS.867

2. Amylomaltase (maltotetraose), EC 2.4.1.25
   Maltose + Maltotetraose → D-glucose + maltopentaose  (cytoplasm)
   Genes: Haemophilus_influenzae_PittEE__.RAST.CDS.867

3. Amylomaltase (maltopentaose), EC 2.4.1.25
   Maltose + maltopentaose → D-glucose + Maltohexaose  (cytoplasm)
   Genes: Haemophilus_influenzae_PittEE__.RAST.CDS.867

4. Amylomaltase (maltohexaose), EC 2.4.1.25
   Maltose + Maltohexaose → D-glucose + maltoheptaose  (cytoplasm)
   Genes: Haemophilus_influenzae_PittEE__.RAST.CDS.867

5. glycogen synthase (ADPGlc), EC 2.4.1.21
   ADP alpha-D-glucoside(2-) → ADP + Glycogen + H+  (cytoplasm)
   Genes: Haemophilus_influenzae_PittEE__.RAST.CDS.872

6. glycogen phosphorylase
   Glycogen + phosphate → D-Glucose 1-phosphate  (cytoplasm)
   Genes: Haemophilus_influenzae_PittEE__.RAST.CDS.874

Genes: Haemophilus_influenzae_PittEE__.RAST.CDS.867, Haemophilus_influenzae_PittEE__.RAST.CDS.874, Haemophilus_influenzae_PittEE__.RAST.CDS.872